Cardiolipin Biosynthesis CL(10:0/16:1(11Z)/22:0/24:1(9Z)) (SMP0004658, PW005456)

Organism: Saccharomyces cerevisiae
Category: Metabolite Pathway / Metabolic

Reactions and transport
1. Hydrogen Ion + Glycerone phosphate + NADPH => NADP + Glycerol 3-phosphate
2. (2E)-Hexadecenoyl-CoA + Glycerol 3-phosphate => Coenzyme A + 1-palmitoylglycerol 3-phosphate; enzyme: Glycerol-3-phosphate O-acyltransferase (GPT2, SCT1)
3. Palmityl-CoA + 1-palmitoylglycerol 3-phosphate => Coenzyme A + PA(10:0/16:1(11Z)); enzyme: oleoyl-CoA: lysophosphatidate acyltransferase (LOA1, ALE1, TGL4, SLC1, TGL5)
4. Transport: PA(10:0/16:1(11Z)) [Endoplasmic Reticulum] => PA(10:0/16:1(11Z)) [Mitochondrial Outer Membrane]; transporter: ERMES COMPLEX (MMM1, MDM12, MDM10, MDM34)
5. Transport: PA(10:0/16:1(11Z)) [Mitochondrial Outer Membrane] => PA(10:0/16:1(11Z)) [Inner Membrane]; transporter: Ups1/Mdm35p heterodimer (UPS1, MDM35)
6. PA(10:0/16:1(11Z)) + Cytidine triphosphate + Hydrogen Ion => Pyrophosphate + CDP-DG(10:0/16:1(11Z)); enzyme: Phosphatidate cytidylyltransferase (CDS1, TAM41); EC 2.7.7.41
7. CDP-DG(10:0/16:1(11Z)) + Glycerol 3-phosphate => Cytidine monophosphate + PGP(16:0/16:0) + Hydrogen Ion; enzyme: CDP-diacylglycerol--glycerol-3-phosphate 3-phosphatidyltransferase (PGS1); EC 2.7.8.5
8. Water + PGP(16:0/16:0) => PG(16:0/16:0) + Phosphate; enzyme: Phosphatidylglycerophosphatase GEP4, mitochondrial (GEP4); EC 3.1.3.27
9. PG(16:0/16:0) + CDP-DG(22:0/24:1(9Z)) => Cytidine monophosphate + CL(10:0/16:1(11Z)/22:0/24:1(9Z)) + Hydrogen Ion; enzyme: Cardiolipin synthase (CMP-forming) (CRD1); EC 2.7.8.41
10. CL(10:0/16:1(11Z)/22:0/24:1(9Z)) => CL(10:0/16:1(11Z)/22:0/24:1(9Z)) (the change is not specified)
11. CL(10:0/16:1(11Z)/22:0/24:1(9Z)) => 1-MLCL(0:0/16:0/16:0/16:0); enzyme: lipase Cldp1 (CENPK1137D_3078)
12. 1-MLCL(0:0/16:0/16:0/16:0) => 2-MLCL(16:0/16:0/16:0/0:0)
13. 2-MLCL(16:0/16:0/16:0/0:0) => 2-MLCL(16:0/16:0/16:0/0:0) (the change is not specified)
14. 2-MLCL(16:0/16:0/16:0/0:0) => CL(10:0/16:1(11Z)/22:0/24:1(9Z)); enzyme: transacylase Taz1p (CENPK1137D_1833)

Proteins
Glycerol-3-phosphate O-acyltransferase 2 (GPT2, P36148); Glycerol-3-phosphate O-acyltransferase 1 (SCT1, P32784); acyl-CoA:lyso-phospholipid acyltransferase (ALE1, Q08548); Probable 1-acyl-sn-glycerol-3-phosphate acyltransferase (SLC1, P33333); Lipase 4 (TGL4, P36165); Lysophosphatidic acid:oleoyl-CoA acyltransferase 1 (LOA1, Q06508); Lipase 5 (TGL5, Q12043); CDP-diacylglycerol--glycerol-3-phosphate 3-phosphatidyltransferase (PGS1, P25578); Phosphatidate cytidylyltransferase, mitochondrial (TAM41, P53230); Phosphatidylglycerophosphatase GEP4, mitochondrial (GEP4, P38812); Protein UPS1, mitochondrial (UPS1, Q05776); Mitochondrial distribution and morphology protein 34 (MDM34, P53083); Phosphatidate cytidylyltransferase (CDS1, P38221); Mitochondrial distribution and morphology protein 35 (MDM35, O60200); Maintenance of mitochondrial morphology protein 1 (MMM1, P41800); Mitochondrial distribution and morphology protein 10 (MDM10, P18409); Mitochondrial distribution and morphology protein 12 (MDM12, Q92328); Cardiolipin synthase (CMP-forming) (CRD1, Q07560); lipase Cldp1 (CENPK1137D_3078, N1P9W4); transacylase Taz1p (CENPK1137D_1833, N1NWI7)

Metabolites
(2E)-Hexadecenoyl-CoA; 1-MLCL(0:0/16:0/16:0/16:0); 1-palmitoylglycerol 3-phosphate; 2-MLCL(16:0/16:0/16:0/0:0); CDP-DG(10:0/16:1(11Z)); CDP-DG(22:0/24:1(9Z)); CL(10:0/16:1(11Z)/22:0/24:1(9Z)); Coenzyme A; Cytidine monophosphate; Cytidine triphosphate; Glycerol 3-phosphate; Glycerone phosphate; Hydrogen Ion; NADP; NADPH; PA(10:0/16:1(11Z)); PG(16:0/16:0); PGP(16:0/16:0); Palmityl-CoA; Phosphate; Pyrophosphate; Water

Summary
The biosynthesis of cardiolipin (CL) begins in the endoplasmic reticulum. Glycerone phosphate interacts with an NADPH resulting in the release of NADP and glycerol 3-phosphate. Glycerol 3-phosphate reacts with glycerol-3-phosphate O-acyltransferase resulting in the release of 1-acyl-sn-glycerol 3-phosphate (lysophosphatidic acid or LysoPA). The resulting compound reacts with an acyl-CoA via lysophosphatidate acyltransferase, resulting in the release of a phosphatidic acid (PA or 1,2-diacyl-sn-glycerol 3-phosphate). Phosphatidic acid is transported to the mitochondrial outer membrane. Once in, it gets transported into the mitochondrial inner membrane. The phosphatidic acid reacts with cytidine triphosphate through a phosphatidate cytidyltransferase resulting in the release of a CDP-diacylglycerol (CDP-DG). The resulting compound reacts with a glycerol 3-phosphate through a CDP-diacylglycerol-glycerol-3-phosphate 3-phosphatidyltransferase resulting in the release of cytidine monophosphate and phosphatidylglycerophosphate (PGP). PGP reacts with phosphatidylglycerophosphatase GEP4 resulting in the release of phosphatidylglycerol (PG). PG reacts with a CDP-DG through a cardiolipin synthase resulting in the release of CL and cytidine monophosphate. Cardiolipin remodelling begins with the removal of an acyl chain to form 1-monolysocardiolipin (1-MLCL) via the lipase Cld1p. This is followed by the enzyme Taz1p transferring an acyl chain from a phospholipid (e.g. phosphatidylcholine) to reform cardiolipin.

References
PMID 8196651, PMID 7961476, PMID 15210723, PMID 7476212, PMID 8789261, PMID 9169874, PMID 11544256, PMID 8196765, PMID 24374639, PMID 7608137, PMID 1332308, PMID 8972579, PMID 8203164